Cardiolipin Biosynthesis CL(a-13:0/15:0/23:0/23:0) (SMP0678762)

Organism: Rattus norvegicus
Category: Metabolite Pathway / Metabolic
Propagated by homology from SMP0232113

Summary:
Cardiolipin (CL) is an important component of the inner mitochondrial membrane where it constitutes about 20% of the total lipid composition. It is essential for the optimal function of numerous enzymes that are involved in mitochondrial energy metabolism (Wikipedia). Cardiolipin biosynthesis occurs mainly in the mitochondria, but there also exists an alternative synthesis route for CDP-diacylglycerol that takes place in the endoplasmic reticulum. This second route may supplement this pathway. All membrane-localized enzymes are coloured dark green in the image. First, dihydroxyacetone phosphate (or glycerone phosphate) from glycolysis is used by the cytosolic enzyme glycerol-3-phosphate dehydrogenase [NAD(+)] to synthesize sn-glycerol 3-phosphate. Second, the mitochondrial outer membrane enzyme glycerol-3-phosphate acyltransferase esterifies an acyl-group to the sn-1 position of sn-glycerol 3-phosphate to form 1-acyl-sn-glycerol 3-phosphate (lysophosphatidic acid or LPA). Third, the enzyme 1-acyl-sn-glycerol-3-phosphate acyltransferase converts LPA into phosphatidic acid (PA or 1,2-diacyl-sn-glycerol 3-phosphate) by esterifying an acyl-group to the sn-2 position of the glycerol backbone. PA is then transferred to the inner mitochondrial membrane to continue cardiolipin synthesis. Fourth, magnesium-dependent phosphatidate cytidylyltransferase catalyzes the conversion of PA into CDP-diacylglycerol. Fifth, CDP-diacylglycerol--glycerol-3-phosphate 3-phosphatidyltransferase synthesizes phosphatidylglycerophosphate (PGP). Sixth, phosphatidylglycerophosphatase and protein-tyrosine phosphatase dephosphorylates PGP to form phosphatidylglycerol (PG). Last, cardiolipin synthase catalyzes the synthesis of cardiolipin by transferring a phosphatidyl group from a second CDP-diacylglycerol to PG. It requires a divalent metal cation cofactor.

References:
PMID 15057822, PMID 22673903, PMID 15489334, PMID 15632090